AGORA2 Streptococcus agalactiae str Gottschalk 13227: Glutathione metabolism
Organism: Streptococcus agalactiae str Gottschalk 13227
5 reactions and 7 genes.

1. Alanyl Aminopeptidase (Cys-Gly), EC 3.4.11.1, 3.4.11.2, 3.4.11.23, 3.4.13.-, 3.4.13.18
   L-cysteinylglycine + H2O => L-cysteine + Glycine  (cytosol)
   Genes: (SAG0210_RS118680 or QOR44_RS04050 [WP_000631567.1]) or SAG0210_RS112585 or SAG0210_RS113480

2. Gamma-Glutamylcysteine Synthetase, EC 6.3.2.2
   ATP + L-cysteine + L-glutamate => ADP + gamma-L-Glutamyl-L-cysteine + H+ + phosphate  (cytosol)
   Genes: SAG0210_RS116010

3. Glutathione Synthetase, EC 6.3.2.3
   ATP + gamma-L-Glutamyl-L-cysteine + Glycine => ADP + Reduced glutathione + H+ + phosphate  (cytosol)
   Genes: SAG0210_RS116010

4. glutathione disulfide reductase, EC 1.8.1.7
   2 Reduced glutathione + NADP+ <=> Oxidized glutathione + H+ + NADPH  (cytosol)
   Genes: SAG0210_RS114430

5. trypanothione:hydroperoxide oxidoreductase
   N1,N8-Bis(glutathionyl)spermidine + Hydroperoxide <=> H2O + ROH + Trypanothione disulfide  (cytosol)
   Genes: ahpC [WP_000060538.1]

Genes: SAG0210_RS118680, QOR44_RS04050, SAG0210_RS112585, SAG0210_RS113480, SAG0210_RS116010, SAG0210_RS114430, ahpC